Mergem of draft translated to metanetx (mergem v1.1.0) (natJimenez/eukaryo_methods): triacylglycerol degradation
Organism: an organism or community that the file does not name
3 reactions and 45 genes.
The model file names no subsystems; reactions are grouped by the subsystem or pathway that their identifiers have in BiGG, VMH, KEGG or MetaCyc, so a group may be only a fragment of its pathway.

1. TGL1
   a triacyl-sn-glycerol + H2O → a 1,2-diacyl-sn-glycerol + a fatty acid + H+  (cytosol)
   Genes: gp_EGV__NINE____SEVEN____THREE____FOUR____ZERO______FOUR____SIX______ONE__ or gp_EGW__ONE____ONE____SIX____EIGHT____FOUR______FOUR____SIX______ONE__ or gp_EGV__NINE____ONE____NINE____TWO____THREE______FOUR____SIX______ONE__ or gp_EGV__NINE____ONE____NINE____TWO____SEVEN______FOUR____SIX______ONE__ or gp_EGW__ZERO____FOUR____SIX____ONE____TWO______FOUR____SIX______ONE__ or gp_EGV__NINE____ONE____NINE____THREE____FIVE______FOUR____SIX______ONE__ or gp_EGV__NINE____ONE____NINE____TWO____FIVE______FOUR____SIX______ONE__ or gp_EGW__ONE____ONE____FIVE____NINE____FIVE______FOUR____SIX______ONE__ or gp_EGW__ONE____ZERO____TWO____FIVE____SEVEN______FOUR____SIX______ONE__ or gp_EGV__NINE____FOUR____SIX____SIX____THREE______FOUR____SIX______ONE__ or gp_EGW__ONE____FIVE____ONE____SIX____SEVEN______FOUR____SIX______ONE__ or gp_EGW__ZERO____FIVE____FIVE____FOUR____NINE______FOUR____SIX______ONE__ or gp_EGV__NINE____NINE____EIGHT____NINE____SEVEN______FOUR____SIX______ONE__ or gp_EGV__NINE____ONE____NINE____TWO____ONE______FOUR____SIX______ONE__ or gp_EGW__ZERO____NINE____ONE____ONE____EIGHT______FOUR____SIX______ONE__ or gp_EGW__ONE____FOUR____THREE____THREE____FOUR______FOUR____SIX______ONE__ or gp_EGV__NINE____ONE____NINE____TWO____FOUR______FOUR____SIX______ONE__ or gp_EGW__ONE____ZERO____FOUR____FIVE____ZERO______FOUR____SIX______ONE__ or gp_EGV__NINE____ONE____NINE____TWO____TWO______FOUR____SIX______ONE__ or gp_EGW__ONE____ZERO____TWO____FIVE____FIVE______FOUR____SIX______ONE__ or gp_EGW__ONE____FOUR____TWO____TWO____SIX______FOUR____SIX______ONE__ or gp_EGW__ZERO____THREE____SIX____ONE____TWO______FOUR____SIX______ONE__ or gp_EGW__ZERO____FOUR____SIX____ONE____ONE______FOUR____SIX______ONE__ or gp_EGW__ONE____ZERO____THREE____EIGHT____FOUR______FOUR____SIX______ONE__ or gp_EGW__ZERO____ZERO____ZERO____ZERO____FIVE______FOUR____SIX______ONE__ or gp_EGW__ONE____FOUR____FOUR____ZERO____EIGHT______FOUR____SIX______ONE__ or gp_EGW__ONE____FOUR____SEVEN____SEVEN____TWO______FOUR____SIX______ONE__ or gp_EGW__ZERO____SIX____THREE____THREE____FOUR______FOUR____SIX______ONE__ or gp_EGV__NINE____ONE____NINE____TWO____EIGHT______FOUR____SIX______ONE__ or gp_EGV__NINE____SEVEN____SEVEN____FIVE____NINE______FOUR____SIX______ONE__ or gp_EGW__ZERO____FIVE____EIGHT____SEVEN____TWO______FOUR____SIX______ONE__ or gp_EGV__NINE____ONE____NINE____TWO____SIX______FOUR____SIX______ONE__ or gp_EGW__ZERO____THREE____SIX____ONE____ONE______FOUR____SIX______ONE__ or gp_EGV__NINE____EIGHT____FOUR____TWO____EIGHT______FOUR____SIX______ONE__ or gp_EGV__NINE____SEVEN____ZERO____ONE____NINE______FOUR____SIX______ONE__ or gp_EGW__ONE____FOUR____THREE____NINE____TWO______FOUR____SIX______ONE__

2. lipoprotein lipase
   a 1,2-diacyl-sn-glycerol + H2O → a 2-acylglycerol + a fatty acid + H+  (cytosol)
   Genes: gp_EGW__ZERO____FIVE____FIVE____FOUR____NINE______FOUR____SIX______ONE__ or gp_EGV__NINE____ONE____NINE____TWO____EIGHT______FOUR____SIX______ONE__ or gp_EGV__NINE____SEVEN____SEVEN____FIVE____NINE______FOUR____SIX______ONE__ or gp_EGW__ZERO____FIVE____EIGHT____SEVEN____TWO______FOUR____SIX______ONE__ or gp_EGW__ONE____FOUR____FOUR____ZERO____EIGHT______FOUR____SIX______ONE__ or gp_EGW__ONE____FOUR____SEVEN____SEVEN____TWO______FOUR____SIX______ONE__ or gp_EGW__ONE____ZERO____FOUR____FIVE____ZERO______FOUR____SIX______ONE__

3. acylglycerol lipase
   a 2-acylglycerol + H2O → glycerol + a fatty acid + H+  (cytosol)
   Genes: gp_EGV__NINE____FOUR____FIVE____SEVEN____ONE______FOUR____SIX______ONE__ or gp_EGV__NINE____NINE____EIGHT____NINE____SEVEN______FOUR____SIX______ONE__ or gp_EGW__ONE____FOUR____TWO____TWO____SIX______FOUR____SIX______ONE__ or gp_EGV__NINE____TWO____NINE____EIGHT____SIX______FOUR____SIX______ONE__ or gp_EGV__NINE____FIVE____TWO____EIGHT____SIX______FOUR____SIX______ONE__ or gp_EGV__NINE____SEVEN____THREE____ZERO____NINE______FOUR____SIX______ONE__ or gp_EGW__ZERO____SIX____EIGHT____SEVEN____ONE______FOUR____SIX______ONE__ or gp_EGV__NINE____FIVE____SEVEN____SIX____ONE______FOUR____SIX______ONE__ or gp_EGW__ONE____FOUR____FOUR____ZERO____EIGHT______FOUR____SIX______ONE__ or gp_EGW__ZERO____NINE____ONE____ONE____EIGHT______FOUR____SIX______ONE__ or gp_EGW__ONE____FIVE____ZERO____ONE____EIGHT______FOUR____SIX______ONE__ or gp_EGW__ONE____ZERO____THREE____ONE____ONE______FOUR____SIX______ONE__ or gp_EGV__NINE____FIVE____SEVEN____SIX____ZERO______FOUR____SIX______ONE__ or gp_EGW__ONE____ZERO____FOUR____FIVE____ZERO______FOUR____SIX______ONE__

Genes: gp_EGW__ZERO____FIVE____FIVE____FOUR____NINE______FOUR____SIX______ONE__, gp_EGV__NINE____ONE____NINE____TWO____EIGHT______FOUR____SIX______ONE__, gp_EGV__NINE____SEVEN____SEVEN____FIVE____NINE______FOUR____SIX______ONE__, gp_EGW__ZERO____FIVE____EIGHT____SEVEN____TWO______FOUR____SIX______ONE__, gp_EGW__ONE____FOUR____FOUR____ZERO____EIGHT______FOUR____SIX______ONE__, gp_EGW__ONE____FOUR____SEVEN____SEVEN____TWO______FOUR____SIX______ONE__, gp_EGW__ONE____ZERO____FOUR____FIVE____ZERO______FOUR____SIX______ONE__, gp_EGV__NINE____FOUR____FIVE____SEVEN____ONE______FOUR____SIX______ONE__, gp_EGV__NINE____NINE____EIGHT____NINE____SEVEN______FOUR____SIX______ONE__, gp_EGW__ONE____FOUR____TWO____TWO____SIX______FOUR____SIX______ONE__, gp_EGV__NINE____TWO____NINE____EIGHT____SIX______FOUR____SIX______ONE__, gp_EGV__NINE____FIVE____TWO____EIGHT____SIX______FOUR____SIX______ONE__, gp_EGV__NINE____SEVEN____THREE____ZERO____NINE______FOUR____SIX______ONE__, gp_EGW__ZERO____SIX____EIGHT____SEVEN____ONE______FOUR____SIX______ONE__, gp_EGV__NINE____FIVE____SEVEN____SIX____ONE______FOUR____SIX______ONE__, gp_EGW__ZERO____NINE____ONE____ONE____EIGHT______FOUR____SIX______ONE__, gp_EGW__ONE____FIVE____ZERO____ONE____EIGHT______FOUR____SIX______ONE__, gp_EGW__ONE____ZERO____THREE____ONE____ONE______FOUR____SIX______ONE__, gp_EGV__NINE____FIVE____SEVEN____SIX____ZERO______FOUR____SIX______ONE__, gp_EGV__NINE____SEVEN____THREE____FOUR____ZERO______FOUR____SIX______ONE__, gp_EGW__ONE____ONE____SIX____EIGHT____FOUR______FOUR____SIX______ONE__, gp_EGV__NINE____ONE____NINE____TWO____THREE______FOUR____SIX______ONE__, gp_EGV__NINE____ONE____NINE____TWO____SEVEN______FOUR____SIX______ONE__, gp_EGW__ZERO____FOUR____SIX____ONE____TWO______FOUR____SIX______ONE__, gp_EGV__NINE____ONE____NINE____THREE____FIVE______FOUR____SIX______ONE__, gp_EGV__NINE____ONE____NINE____TWO____FIVE______FOUR____SIX______ONE__, gp_EGW__ONE____ONE____FIVE____NINE____FIVE______FOUR____SIX______ONE__, gp_EGW__ONE____ZERO____TWO____FIVE____SEVEN______FOUR____SIX______ONE__, gp_EGV__NINE____FOUR____SIX____SIX____THREE______FOUR____SIX______ONE__, gp_EGW__ONE____FIVE____ONE____SIX____SEVEN______FOUR____SIX______ONE__, gp_EGV__NINE____ONE____NINE____TWO____ONE______FOUR____SIX______ONE__, gp_EGW__ONE____FOUR____THREE____THREE____FOUR______FOUR____SIX______ONE__, gp_EGV__NINE____ONE____NINE____TWO____FOUR______FOUR____SIX______ONE__, gp_EGV__NINE____ONE____NINE____TWO____TWO______FOUR____SIX______ONE__, gp_EGW__ONE____ZERO____TWO____FIVE____FIVE______FOUR____SIX______ONE__, gp_EGW__ZERO____THREE____SIX____ONE____TWO______FOUR____SIX______ONE__, gp_EGW__ZERO____FOUR____SIX____ONE____ONE______FOUR____SIX______ONE__, gp_EGW__ONE____ZERO____THREE____EIGHT____FOUR______FOUR____SIX______ONE__, gp_EGW__ZERO____ZERO____ZERO____ZERO____FIVE______FOUR____SIX______ONE__, gp_EGW__ZERO____SIX____THREE____THREE____FOUR______FOUR____SIX______ONE__, gp_EGV__NINE____ONE____NINE____TWO____SIX______FOUR____SIX______ONE__, gp_EGW__ZERO____THREE____SIX____ONE____ONE______FOUR____SIX______ONE__, gp_EGV__NINE____EIGHT____FOUR____TWO____EIGHT______FOUR____SIX______ONE__, gp_EGV__NINE____SEVEN____ZERO____ONE____NINE______FOUR____SIX______ONE__, gp_EGW__ONE____FOUR____THREE____NINE____TWO______FOUR____SIX______ONE__